Phenylalanine, tyrosine and tryptophan biosynthesis in Fusobacterium mortiferum ATCC 9817
Subsystem of 469616.30 (emmamglass/PATHGENN), a genome-scale metabolic model of Fusobacterium mortiferum ATCC 9817. It holds 14 reactions and 19 genes.
The model file names no subsystems; reactions are grouped by the subsystem or pathway that their identifiers have in BiGG, VMH, KEGG or MetaCyc, so a group may be only a fragment of its pathway.
The model names genes by KEGG entries, such as ipo:Ilyop_1568. These are probably homologs, not this organism's own genes.

- Pretyrosine + H+ => L-Phenylalanine + H2O + CO2 in the cytosol. L-Arogenate hydro-lyase (decarboxylating) (EC 4.2.1.51, 4.2.1.91), encoded by ipo:Ilyop_1568 or fcn:FN3523_0175 or vsa:VSAL_I1534 or kpe:KPK_1149 or ful:C4N20_13790.
- Oxaloacetate + Pretyrosine <=> L-Aspartate + Prephenate in the cytosol. L-arogenate:2-oxoglutarate aminotransferase (EC 2.6.1.57, 2.6.1.78), encoded by mdv:C5Q96_00430 or fmo:C4N19_08360.
- Prephenate + H+ => Phenylpyruvate + H2O + CO2 in the cytosol. Prephenate Dehydratase (EC 4.2.1.51, 4.2.1.91), encoded by ipo:Ilyop_1568 or fcn:FN3523_0175 or vsa:VSAL_I1534 or kpe:KPK_1149 or ful:C4N20_13790.
- Shikimate + NADP <=> 3-Dehydroshikimate + NADPH + H+ in the cytosol. Shikimate 5-Dehydrogenase (EC 1.1.1.25, 1.1.1.282), encoded by ptp:RCA23_c30470 or fmo:C4N19_11490.
- 5-Dehydroquinate <=> H2O + 3-Dehydroshikimate in the cytosol. 3-DEHYDROQUINATE-DEHYDRATASE-RXN (EC 4.2.1.10), encoded by fmo:C4N19_11485.
- ATP + Shikimate <=> 3-phosphoshikimate + ADP + H+ in the cytosol. ATP:shikimate 3-phosphotransferase (EC 2.7.1.71), encoded by fmo:C4N19_08025.
- Phosphoenolpyruvate + 3-phosphoshikimate => Phosphate + 5-O--1-Carboxyvinyl-3-phosphoshikimate in the cytosol. 3-Phosphoshikimate 1-Carboxyvinyltransferase (EC 2.5.1.19), encoded by fmo:C4N19_04535.
- 5-O--1-Carboxyvinyl-3-phosphoshikimate => Chorismate + Phosphate in the cytosol. Chorismate Synthase (EC 4.2.3.5), encoded by fmo:C4N19_11495.
- Chorismate => Prephenate in the cytosol. Chorismate Mutase (EC 5.4.99.5), encoded by fmo:C4N19_13375 or fmo:C4N19_02660 or fmo:C4N19_13260.
- L-Glutamine + Chorismate => Anthranilate + Pyruvate + L-Glutamate + H+ in the cytosol. ANS (EC 4.1.3.27), encoded by bba:Bd0234.
- Anthranilate + PRPP => N-5-phosphoribosyl-anthranilate + PPi + H+ in the cytosol. ANPRT (EC 2.4.2.18), encoded by daa:AKL17_1428.
- NH3 + Chorismate => H2O + Pyruvate + H+ + Anthranilate in the cytosol. Chorismate Pyruvate-Lyase (Amino-Accepting; Anthranilate-Forming) (EC 4.1.3.27), encoded by bba:Bd0234.
- H2O + Phosphoenolpyruvate + D-Erythrose4-phosphate => DAHP + Phosphate in the cytosol. Dahpsyn-Rxn.N (EC 2.5.1.54, 4.1.2.15), encoded by fmo:C4N19_03655.
- DAHP => Phosphate + 5-Dehydroquinate in the cytosol. 2-Dehydro-3-Deoxy-D-Arabino-Heptonate 7-Phosphate Phosphate-Lyase (Cyclyzing) (EC 4.2.3.4), no gene assigned.

Genes: fmo:C4N19_11495, ipo:Ilyop_1568, fcn:FN3523_0175, vsa:VSAL_I1534, kpe:KPK_1149, ful:C4N20_13790, fmo:C4N19_13375, fmo:C4N19_02660, fmo:C4N19_13260, mdv:C5Q96_00430, fmo:C4N19_08360, ptp:RCA23_c30470, fmo:C4N19_11490, fmo:C4N19_08025, bba:Bd0234, fmo:C4N19_03655, fmo:C4N19_04535, daa:AKL17_1428, fmo:C4N19_11485